Starch and sucrose metabolism in an organism or community that the file does not name
Subsystem of B_uniformis_HM_716 (behzadk/ParaGEM), a genome-scale metabolic model of an organism or community that the file does not name. It holds 3 reactions and 5 genes.
The model file names no subsystems; reactions are grouped by the subsystem or pathway that their identifiers have in BiGG, VMH, KEGG or MetaCyc, so a group may be only a fragment of its pathway.

1. Beta-glucosidase (BGLA), EC 3.2.1.74
   H2O + Cellobiose => 2 D-Glucose  (cytosol)
   Genes: EIY76645_1 or EIY82846_1

2. Alpha glucosidase (MALT), EC 3.2.1.20
   H2O + Maltose => 2 D-Glucose  (cytosol)
   Genes: EIY77906_1 or EIY83337_1

3. Maltose phosphorylase (MPL), EC 2.4.1.8
   Maltose + Phosphate => D-Glucose + Beta D Glucose 1 phosphate  (cytosol)
   Genes: EIY77613_1